Pentose phosphate pathway in Homo sapiens
Subsystem of model_modified (SysBioChalmers/EnzymeConstrained_humanModels), a genome-scale metabolic model of Homo sapiens. It holds 27 reactions and 22 genes.

1. HMR_4351, EC 5.3.1.6
   ribose-5-phosphate <-> ribulose-5-phosphate  (endoplasmic reticulum)
   Genes: RPIA
   Evidence: PMID 14690456, 14988808, 15234337, 2843500

2. HMR_4354, EC 5.4.2.2, 5.4.2.7
   ribose-1-phosphate <-> ribose-5-phosphate  (cytosol)
   Genes: PGM1 or PGM2
   Evidence: PMID 14953458, 3023765, 5769188, 8050998

3. HMR_4052, EC 2.7.6.1
   ATP + ribose-5-phosphate -> AMP + H+ + PRPP  (cytosol)
   Genes: PRPS2 or PRPS1
   Evidence: PMID 11101685, 7572345

4. HMR_4350, EC 2.7.1.15
   ADP + H+ + ribose-5-phosphate <-> ATP + ribose  (cytosol)
   Genes: BABAM2
   Evidence: PMID 13295274, 17618002

5. HMR_4841, EC 1.2.1.5
   H+ + NADH + ribose <-> NAD+ + ribitol  (cytosol)
   Genes: ALDH3B1 or ALDH1A3
   Evidence: PMID 15234337

6. HMR_4352, EC 5.3.1.6
   ribose-5-phosphate <-> ribulose-5-phosphate  (cytosol)
   Genes: RPIA
   Evidence: PMID 14690456, 14988808, 15234337, 2843500

7. HMR_4477, EC 5.1.3.1
   D-xylulose-5-phosphate <-> ribulose-5-phosphate  (cytosol)
   Genes: RPE
   Evidence: PMID 15234337, 234468, 2843500

8. Ribulose 5-Phosphate 3-Epimerase (RPEc), EC 5.1.3.1
   2 ribulose-5-phosphate <-> 2 D-xylulose-5-phosphate  (cytosol)
   Genes: RPE
   Evidence: PMID 4382012, 13575411

9. HMR_4404, EC 2.2.1.1
   D-xylulose-5-phosphate + erythrose-4-phosphate <-> fructose-6-phosphate + GAP  (cytosol)
   Genes: TKT
   Evidence: PMID 234468, 2495942, 2843500, 3089282, 5141430, 7115375, 7154948, 9924800

10. HMR_4565, EC 2.2.1.2
   GAP + sedoheptulose-7-phosphate <-> erythrose-4-phosphate + fructose-6-phosphate  (cytosol)
   Genes: TALDO1
   Evidence: PMID 8549825

11. HMR_4398, EC 4.1.2.4
   2-deoxy-D-ribose-5-phosphate <-> acetaldehyde + GAP  (cytosol)
   Genes: DERA
   Evidence: PMID 4989681, 9226884

12. HMR_4501, EC 2.2.1.1
   D-xylulose-5-phosphate + ribose-5-phosphate <-> GAP + sedoheptulose-7-phosphate  (cytosol)
   Genes: TKT
   Evidence: PMID 13385248, 2495942

13. HMR_4567, EC 2.7.1.11
   ADP + H+ + sedoheptulose-1,7-bisphosphate <-> ATP + sedoheptulose-7-phosphate  (cytosol)
   Genes: PFKP or PFKL or PFKM
   Evidence: PMID 4084320, 4272358

14. HMR_4568, EC 2.7.1.11
   H+ + sedoheptulose-1,7-bisphosphate + UDP <-> sedoheptulose-7-phosphate + UTP  (cytosol)
   Genes: PFKP or PFKL or PFKM
   Evidence: PMID 11945275

15. HMR_4710, EC 5.4.2.7
   2-deoxy-D-ribose-1-phosphate <-> 2-deoxy-D-ribose-5-phosphate  (cytosol)
   Genes: PGM2 or ST20
   Evidence: PMID 3023765

16. HMR_8074, EC 2.7.1.15
   ATP + deoxyribose -> 2-deoxy-D-ribose-5-phosphate + ADP + H+  (cytosol)
   Genes: BABAM2

17. HMR_4304, EC 1.1.1.49
   glucose-6-phosphate + NADP+ -> glucono-1,5-lactone-6-phosphate + H+ + NADPH  (endoplasmic reticulum)
   Genes: G6PD
   Evidence: PMID 15774558, 16756494, 2753047, 4169027

18. HMR_4623, EC 3.1.1.31
   glucono-1,5-lactone-6-phosphate + H2O -> 6-phospho-D-gluconate + H+  (endoplasmic reticulum)
   Genes: H6PD or PGLS
   Evidence: PMID 3858849, 3932573, 6852020, 971315

19. HMR_4473, EC 1.1.1.44
   6-phospho-D-gluconate + NADP+ -> CO2 + NADPH + ribulose-5-phosphate  (endoplasmic reticulum)
   Genes: PGD
   Evidence: PMID 12398160, 1504088, 15558954, 16756494, 2753047, 3943305, 6212636, 7194116, 7225115, 7623792

20. HMR_8653, EC 3.1.1.31
   glucono-1,5-lactone-6-phosphate + H+ + NADH <-> glucose-6-phosphate + NAD+  (endoplasmic reticulum)
   Genes: H6PD or PGLS

21. HMR_4306, EC 1.1.1.49
   glucono-1,5-lactone-6-phosphate + H+ + NADPH <-> glucose-6-phosphate + NADP+  (cytosol)
   Genes: G6PD
   Evidence: PMID 15774558, 16756494, 2753047, 4169027

22. Glucose 6-Phosphate Dehydrogenase (G6PDH2c)
   3 glucose-6-phosphate + 3 NADP+ -> 3 glucono-1,5-lactone-6-phosphate + 3 H+ + 3 NADPH  (cytosol)
   Genes: G6PD
   Evidence: PMID 4382012, 13575411

23. HMR_4625, EC 3.1.1.31
   glucono-1,5-lactone-6-phosphate + H2O -> 6-phospho-D-gluconate + H+  (cytosol)
   Genes: H6PD or PGLS
   Evidence: PMID 3858849, 3932573, 6852020, 971315

24. HMR_4474, EC 1.1.1.44
   6-phospho-D-gluconate + NADP+ -> CO2 + NADPH + ribulose-5-phosphate  (cytosol)
   Genes: PGD
   Evidence: PMID 12398160, 1504088, 15558954, 16756494, 2753047, 3943305, 6212636, 7194116, 7225115, 7623792

25. HMR_4476, EC 2.3.1.57
   6-phospho-D-gluconate + ADP + H+ <-> ATP + D-gluconic acid  (cytosol)
   Genes: SAT1 or SAT2
   Evidence: PMID 10978316

26. Phosphogluconate Dehydrogenase (GNDc), EC 1.1.1.44
   3 6-phospho-D-gluconate + 3 NADP+ -> 3 CO2 + 3 NADPH + 3 ribulose-5-phosphate  (cytosol)
   Genes: PGD
   Evidence: PMID 4382012, 13575411

27. 6-Phosphogluconolactonase (PGLc), EC 3.1.1.31
   3 glucono-1,5-lactone-6-phosphate + 3 H2O -> 3 6-phospho-D-gluconate + 3 H+  (cytosol)
   Genes: PGLS
   Evidence: PMID 4382012, 13575411

Genes: PRPS2, PRPS1, G6PD, BABAM2, RPIA, PGM1, PGM2, DERA, TKT, PGD, SAT1, SAT2, RPE, TALDO1, PFKP, PFKL, PFKM, H6PD, PGLS, ST20, ALDH3B1, ALDH1A3